A KEGG organism pathway
Organism: Lacticaseibacillus paracasei N1115 (Prokaryotes > Bacteria > Bacilli > Lacticaseibacillus)
The steps and any description are KEGG's general ones. This genome's genes are matched to them by orthology.

Reaction sequence 1:
1. Pyruvate + Thiamin diphosphate => 2-(alpha-Hydroxyethyl)thiamine diphosphate. Pyruvate + Thiamin diphosphate <=> 2-(alpha-Hydroxyethyl)thiamine diphosphate + CO2 (R00014, EC 1.2.4.1). Catalysed by pyruvate dehydrogenase E1 component subunit alpha: AF91_07335; pyruvate dehydrogenase E1 component subunit beta: AF91_07330.
2. 2-(alpha-Hydroxyethyl)thiamine diphosphate + Enzyme N6-(lipoyl)lysine <=> [Dihydrolipoyllysine-residue acetyltransferase] S-acetyldihydrolipoyllysine + Thiamin diphosphate (R03270, EC 1.2.4.1). Catalysed by pyruvate dehydrogenase E1 component subunit alpha: AF91_07335; pyruvate dehydrogenase E1 component subunit beta: AF91_07330.
3. [Dihydrolipoyllysine-residue acetyltransferase] S-acetyldihydrolipoyllysine => Acetyl-CoA + Enzyme N6-(dihydrolipoyl)lysine. Acetyl-CoA + Enzyme N6-(dihydrolipoyl)lysine <=> CoA + [Dihydrolipoyllysine-residue acetyltransferase] S-acetyldihydrolipoyllysine (R02569, EC 2.3.1.12). Catalysed by pyruvate dehydrogenase E2 component (dihydrolipoyllysine-residue acetyltransferase): AF91_07325.
  Alternative to steps 1-3: Pyruvate => Acetyl-CoA. Pyruvate + CoA + NAD+ <=> Acetyl-CoA + CO2 + NADH + H+ (R00209, EC 1.2.1.104). Catalysed by pyruvate dehydrogenase E1 component subunit alpha: AF91_07335; pyruvate dehydrogenase E1 component subunit beta: AF91_07330; dihydrolipoyl dehydrogenase: AF91_07320, AF91_06655; pyruvate dehydrogenase E2 component (dihydrolipoyllysine-residue acetyltransferase): AF91_07325.
4. Enzyme N6-(dihydrolipoyl)lysine <=> Enzyme N6-(lipoyl)lysine. Enzyme N6-(dihydrolipoyl)lysine + NAD+ <=> Enzyme N6-(lipoyl)lysine + NADH + H+ (R07618, EC 1.8.1.4). Catalysed by dihydrolipoyl dehydrogenase: AF91_07320, AF91_06655.

Further reactions:
  Dihydrolipoylprotein => Enzyme N6-(dihydrolipoyl)lysine. Dihydrolipoylprotein + Lipoyl-carrier protein E2 <=> Glycine cleavage system H + Enzyme N6-(dihydrolipoyl)lysine (R12432, EC 2.3.1.204). Catalysed by lipoyl-[GcvH]:protein N-lipoyltransferase: AF91_12785.
  Dihydrolipoylprotein <=> Lipoylprotein. Dihydrolipoylprotein + NAD+ <=> Lipoylprotein + NADH + H+ (R03815, EC 1.8.1.4). Catalysed by dihydrolipoyl dehydrogenase: AF91_07320, AF91_06655.
  Links Enzyme N6-(dihydrolipoyl)lysine + 2-Methylpropanoyl-CoA and [Dihydrolipoyllysine-residue (2-methylpropanoyl)transferase] S-(2-methylpropanoyl)dihydrolipoyllysine. 2-Methylpropanoyl-CoA + Enzyme N6-(dihydrolipoyl)lysine <=> CoA + [Dihydrolipoyllysine-residue (2-methylpropanoyl)transferase] S-(2-methylpropanoyl)dihydrolipoyllysine (R02662, EC 2.3.1.168). Catalysed by 2-oxoisovalerate dehydrogenase E2 component (dihydrolipoyl transacylase): AF91_06670.
  Links Enzyme N6-(dihydrolipoyl)lysine + (S)-2-Methylbutanoyl-CoA and [Dihydrolipoyllysine-residue (2-methylpropanoyl)transferase] S-(2-methylbutanoyl)dihydrolipoyllysine. (S)-2-Methylbutanoyl-CoA + Enzyme N6-(dihydrolipoyl)lysine <=> CoA + [Dihydrolipoyllysine-residue (2-methylpropanoyl)transferase] S-(2-methylbutanoyl)dihydrolipoyllysine (R03174, EC 2.3.1.168). Catalysed by 2-oxoisovalerate dehydrogenase E2 component (dihydrolipoyl transacylase): AF91_06670.
  Links Enzyme N6-(dihydrolipoyl)lysine + 3-Methylbutanoyl-CoA and [Dihydrolipoyllysine-residue (2-methylpropanoyl)transferase] S-(3-methylbutanoyl)dihydrolipoyllysine. 3-Methylbutanoyl-CoA + Enzyme N6-(dihydrolipoyl)lysine <=> CoA + [Dihydrolipoyllysine-residue (2-methylpropanoyl)transferase] S-(3-methylbutanoyl)dihydrolipoyllysine (R04097, EC 2.3.1.168). Catalysed by 2-oxoisovalerate dehydrogenase E2 component (dihydrolipoyl transacylase): AF91_06670.
  Links Thiamin diphosphate + 3-Methyl-2-oxobutanoic acid and 2-Methyl-1-hydroxypropyl-ThPP. 3-Methyl-2-oxobutanoic acid + Thiamin diphosphate <=> 2-Methyl-1-hydroxypropyl-ThPP + CO2 (R07599, EC 1.2.4.4). Catalysed by 2-oxoisovalerate dehydrogenase E1 component subunit alpha: AF91_06660; 2-oxoisovalerate dehydrogenase E1 component subunit beta: AF91_06665.
  Links 2-Methyl-1-hydroxypropyl-ThPP + Enzyme N6-(lipoyl)lysine and Thiamin diphosphate + [Dihydrolipoyllysine-residue (2-methylpropanoyl)transferase] S-(2-methylpropanoyl)dihydrolipoyllysine. 2-Methyl-1-hydroxypropyl-ThPP + Enzyme N6-(lipoyl)lysine <=> [Dihydrolipoyllysine-residue (2-methylpropanoyl)transferase] S-(2-methylpropanoyl)dihydrolipoyllysine + Thiamin diphosphate (R07600, EC 1.2.4.4). Catalysed by 2-oxoisovalerate dehydrogenase E1 component subunit alpha: AF91_06660; 2-oxoisovalerate dehydrogenase E1 component subunit beta: AF91_06665.
  Links Thiamin diphosphate + 4-Methyl-2-oxopentanoate and 3-Methyl-1-hydroxybutyl-ThPP. 4-Methyl-2-oxopentanoate + Thiamin diphosphate <=> 3-Methyl-1-hydroxybutyl-ThPP + CO2 (R07601, EC 1.2.4.4). Catalysed by 2-oxoisovalerate dehydrogenase E1 component subunit alpha: AF91_06660; 2-oxoisovalerate dehydrogenase E1 component subunit beta: AF91_06665.
  Links 3-Methyl-1-hydroxybutyl-ThPP + Enzyme N6-(lipoyl)lysine and Thiamin diphosphate + [Dihydrolipoyllysine-residue (2-methylpropanoyl)transferase] S-(3-methylbutanoyl)dihydrolipoyllysine. 3-Methyl-1-hydroxybutyl-ThPP + Enzyme N6-(lipoyl)lysine <=> [Dihydrolipoyllysine-residue (2-methylpropanoyl)transferase] S-(3-methylbutanoyl)dihydrolipoyllysine + Thiamin diphosphate (R07602, EC 1.2.4.4). Catalysed by 2-oxoisovalerate dehydrogenase E1 component subunit alpha: AF91_06660; 2-oxoisovalerate dehydrogenase E1 component subunit beta: AF91_06665.
  Links Thiamin diphosphate + (S)-3-Methyl-2-oxopentanoic acid and 2-Methyl-1-hydroxybutyl-ThPP. (S)-3-Methyl-2-oxopentanoic acid + Thiamin diphosphate <=> 2-Methyl-1-hydroxybutyl-ThPP + CO2 (R07603, EC 1.2.4.4). Catalysed by 2-oxoisovalerate dehydrogenase E1 component subunit alpha: AF91_06660; 2-oxoisovalerate dehydrogenase E1 component subunit beta: AF91_06665.
  Links 2-Methyl-1-hydroxybutyl-ThPP + Enzyme N6-(lipoyl)lysine and Thiamin diphosphate + [Dihydrolipoyllysine-residue (2-methylpropanoyl)transferase] S-(2-methylbutanoyl)dihydrolipoyllysine. 2-Methyl-1-hydroxybutyl-ThPP + Enzyme N6-(lipoyl)lysine <=> [Dihydrolipoyllysine-residue (2-methylpropanoyl)transferase] S-(2-methylbutanoyl)dihydrolipoyllysine + Thiamin diphosphate (R07604, EC 1.2.4.4). Catalysed by 2-oxoisovalerate dehydrogenase E1 component subunit alpha: AF91_06660; 2-oxoisovalerate dehydrogenase E1 component subunit beta: AF91_06665.
  (R)-Lipoate => Lipoyl-AMP. ATP + (R)-Lipoate <=> Diphosphate + Lipoyl-AMP (R07770, EC 6.3.1.20). Catalysed by lipoate---protein ligase: AF91_06510.
  Octanoic acid => [Lipoyl-carrier protein E2]-N6-octanoyl-L-lysine. ATP + Octanoic acid + Lipoyl-carrier protein E2 <=> [Lipoyl-carrier protein E2]-N6-octanoyl-L-lysine + AMP + Diphosphate (R12429, EC 6.3.1.20). Catalysed by lipoate---protein ligase: AF91_06510.
  (R)-Lipoate => Lipoylprotein. ATP + (R)-Lipoate + Glycine cleavage system H <=> Lipoylprotein + AMP + Diphosphate (R12433, EC 6.3.1.20). Catalysed by lipoate---protein ligase: AF91_06510.
  Dihydrolipoate => Dihydrolipoyl-AMP. ATP + Dihydrolipoate <=> Dihydrolipoyl-AMP + Diphosphate (R12434). Catalysed by lipoate---protein ligase: AF91_06510.
  (R)-Lipoate => Enzyme N6-(lipoyl)lysine. ATP + (R)-Lipoate + Lipoyl-carrier protein E2 <=> Enzyme N6-(lipoyl)lysine + AMP + Diphosphate (R12449, EC 6.3.1.20). Catalysed by lipoate---protein ligase: AF91_06510.

The pathway described above: Lipoic acid metabolism - Lacticaseibacillus paracasei N1115
KEGG pathway lpq00785
Class: Metabolism > Metabolism of cofactors and vitamins

Modules complete in this genome:
  Pyruvate oxidation, pyruvate => acetyl-CoA (M00307)
